1262881.0 (lanl/friendlyNets): One carbon pool by folate
Organism: Eubacterium sp. CAG:161
9 reactions and 8 genes.
The model file names no subsystems; reactions are grouped by the subsystem or pathway that their identifiers have in BiGG, VMH, KEGG or MetaCyc, so a group may be only a fragment of its pathway.

1. 5-methyltetrahydrofolate:NADP+ oxidoreductase, EC 1.5.1.20
   5-Methyltetrahydrofolate + NADP <-> 5-10-Methylenetetrahydrofolate + NADPH + H+  (cytosol)
   Genes: CCY70624.1

2. 5,10-methylenetetrahydrofolate:NADP+ oxidoreductase, EC 1.5.1.5
   NADP + 5-10-Methylenetetrahydrofolate <-> 5-10-Methenyltetrahydrofolate + NADPH  (cytosol)
   Genes: CCY68691.1

3. 5,10-Methenyltetrahydrofolate 5-hydrolase(decyclizing), EC 3.5.4.9
   H2O + 5-10-Methenyltetrahydrofolate <-> H+ + 10-Formyltetrahydrofolate  (cytosol)
   Genes: CCY68691.1

4. rxn03005, EC 2.1.2.2
   N-Formyl-GAR + 2 H+ + Tetrahydrofolate <-> GAR + H2O + 5-10-Methenyltetrahydrofolate  (cytosol)
   Genes: CCY69400.1

5. S-Aminomethyldihydrolipoylprotein:(6S)-tetrahydrofolate aminomethyltransferase (ammonia-forming), EC 2.1.2.10
   H2O + 5-10-Methenyltetrahydrofolate <-> H+ + 5-Formyltetrahydrofolate  (cytosol)
   Genes: CCY70667.1

6. 5-Formyltetrahydrofolate cyclo-ligase (ADP-forming), EC 6.3.3.2
   5-Formyltetrahydrofolate + ATP -> ADP + Phosphate + 5-10-Methenyltetrahydrofolate  (cytosol)
   Genes: CCY70888.1

7. Formate:tetrahydrofolate ligase (ADP-forming), EC 6.3.4.3
   ATP + Formate + Tetrahydrofolate -> ADP + Phosphate + 10-Formyltetrahydrofolate  (cytosol)
   Genes: CCY68693.1

8. 5,6,7,8-Tetrahydrofolate:NADP+ oxidoreductase, EC 1.5.1.3
   NADP + Tetrahydrofolate <-> NADPH + H+ + Dihydrofolate  (cytosol)
   Genes: CCY68932.1 or CCY68817.1

9. Dihydrofolate:NADP+ oxidoreductase, EC 1.5.1.3
   Dihydrofolate + NADP <-> Folate + NADPH + H+  (cytosol)
   Genes: CCY68932.1 or CCY68817.1

Genes: CCY70624.1, CCY68691.1, CCY70888.1, CCY68693.1, CCY69400.1, CCY70667.1, CCY68932.1, CCY68817.1